657310.3 (emmamglass/PATHGENN): Exchange and demand reactions
Organism: Enterococcus faecalis
43 reactions.

Boundary reactions, extracellular, both ways: Pyridoxol; Co2+; Mn2+; BIOT; PAN; L-Proline; Cl-; HYXN; L-Histidine; Nicotinamide; L-Valine; Folate; Na+; Cytosine; Mg; L-Isoleucine; Ca2+; L-Glutamate; Phosphate; Thyminose; L-Tryptophan; L-Arginine; L-Lysine; L-Leucine; L-Methionine; L-Tyrosine; Fe2+; Riboflavin; L-Cysteine; K+; L-Alanine; L-Asparagine; L-Aspartate; L-Glutamine; Glycine; L-Phenylalanine; L-Serine; L-Threonine; D-Glucose.
Boundary reactions, cytosol, both ways: H2CO3; NH3; Sulfite.
Boundary reactions, cytosol, leaves the system: Biomass.